AGORA2 Salmonella enterica subsp enterica serovar Typhimurium str UK 1: Bile acid metabolism
Organism: Salmonella enterica subsp enterica serovar Typhimurium str UK 1
3 reactions and 2 genes.

1. Glycodeoxycholate hydrolysis by bile salt hydrolase (EC 3.5.1.24), periplasmatic (GDCABSHepp)
   Glycodeoxycholic Acid + H2O → deoxycholic acid + Glycine + H+  (periplasm)

2. rxn03289 (HC01459OR)
   3alpha,7alpha,12alpha,24-Tetrahydroxy-5beta-cholestanoyl-CoA + NAD+ ⇌ 3alpha,7alpha,12alpha-trihydroxy-24-oxo-5beta-cholestan-26-oyl-CoA(4-) + H+ + NADH  (cytosol)
   Genes: STMUK_RS12260 or STMUK_RS20065

3. Taurodeoxycholate hydrolysis by bile salt hydrolase (EC 3.5.1.24), periplasmatic (TDCABSHepp)
   H2O + Taurodeoxycholic acid → deoxycholic acid + Taurine  (periplasm)